Valine, leucine and isoleucine biosynthesis - Natrarchaeobaculum sulfurireducens AArc1
KEGG pathway nan00290
Organism: Natrarchaeobaculum sulfurireducens AArc1 (Prokaryotes > Archaea > Methanobacteriota > Natrarchaeobaculum)
The steps and any description are KEGG's general ones. This genome's genes are matched to them by orthology.
Class: Metabolism > Amino acid metabolism

[Valine/isoleucine biosynthesis, pyruvate => valine / 2-oxobutanoate => isoleucine (module M00019, complete in this genome)]
1. Pyruvate => (S)-2-Acetolactate. (S)-2-Acetolactate + CO2 <=> 2 Pyruvate (R00226, EC 2.2.1.6). Catalysed by acetolactate synthase I/II/III large subunit: AArc1_2125, AArc1_2718; acetolactate synthase I/III small subunit: AArc1_2717.
2. (S)-2-Acetolactate <=> 3-Hydroxy-3-methyl-2-oxobutanoic acid (R05071, EC 1.1.1.86). Catalysed by ketol-acid reductoisomerase: AArc1_2716.
3. 3-Hydroxy-3-methyl-2-oxobutanoic acid <=> (R)-2,3-Dihydroxy-3-methylbutanoate. (R)-2,3-Dihydroxy-3-methylbutanoate + NADP+ <=> 3-Hydroxy-3-methyl-2-oxobutanoic acid + NADPH + H+ (R04440, EC 1.1.1.86). Catalysed by ketol-acid reductoisomerase: AArc1_2716.
* Alternative to steps 2-3: (S)-2-Acetolactate => (R)-2,3-Dihydroxy-3-methylbutanoate. (R)-2,3-Dihydroxy-3-methylbutanoate + NADP+ <=> (S)-2-Acetolactate + NADPH + H+ (R04439, EC 1.1.1.86). Catalysed by ketol-acid reductoisomerase: AArc1_2716.
4. (R)-2,3-Dihydroxy-3-methylbutanoate => 3-Methyl-2-oxobutanoic acid. (R)-2,3-Dihydroxy-3-methylbutanoate <=> 3-Methyl-2-oxobutanoic acid + H2O (R04441, EC 4.2.1.9). Catalysed by dihydroxy-acid dehydratase: AArc1_1452.
5. 3-Methyl-2-oxobutanoic acid => L-Valine. L-Valine + 2-Oxoglutarate <=> 3-Methyl-2-oxobutanoic acid + L-Glutamate (R01214, EC 2.6.1.42). Catalysed by branched-chain amino acid aminotransferase: AArc1_0810, AArc1_2795.
6. New starting compound: 2-Oxobutanoate => (S)-2-Aceto-2-hydroxybutanoate. Pyruvate + 2-Oxobutanoate <=> (S)-2-Aceto-2-hydroxybutanoate + CO2 (R08648, EC 2.2.1.6). Catalysed by acetolactate synthase I/II/III large subunit: AArc1_2125, AArc1_2718; acetolactate synthase I/III small subunit: AArc1_2717.
7. (S)-2-Aceto-2-hydroxybutanoate <=> (R)-3-Hydroxy-3-methyl-2-oxopentanoate (R05069, EC 1.1.1.86). Catalysed by ketol-acid reductoisomerase: AArc1_2716.
8. (R)-3-Hydroxy-3-methyl-2-oxopentanoate <=> (R)-2,3-Dihydroxy-3-methylpentanoate. (R)-2,3-Dihydroxy-3-methylpentanoate + NADP+ <=> (R)-3-Hydroxy-3-methyl-2-oxopentanoate + NADPH + H+ (R05068, EC 1.1.1.86). Catalysed by ketol-acid reductoisomerase: AArc1_2716.
9. (R)-2,3-Dihydroxy-3-methylpentanoate => (S)-3-Methyl-2-oxopentanoic acid. (R)-2,3-Dihydroxy-3-methylpentanoate <=> (S)-3-Methyl-2-oxopentanoic acid + H2O (R05070, EC 4.2.1.9). Catalysed by dihydroxy-acid dehydratase: AArc1_1452.
10. (S)-3-Methyl-2-oxopentanoic acid => L-Isoleucine. L-Isoleucine + 2-Oxoglutarate <=> (S)-3-Methyl-2-oxopentanoic acid + L-Glutamate (R02199, EC 2.6.1.42). Catalysed by branched-chain amino acid aminotransferase: AArc1_0810, AArc1_2795.

[Isoleucine biosynthesis, pyruvate => 2-oxobutanoate (module M00535, complete in this genome)]
1. Pyruvate => (R)-2-Methylmalate. Acetyl-CoA + Pyruvate + H2O <=> (R)-2-Methylmalate + CoA (R07399, EC 2.3.3.21). Catalysed by (R)-citramalate synthase: AArc1_1652.
2. (R)-2-Methylmalate => 2-Methylmaleate. (R)-2-Methylmalate <=> 2-Methylmaleate + H2O (R03896, EC 4.2.1.35). Catalysed by 3-isopropylmalate/(R)-2-methylmalate dehydratase large subunit: AArc1_2714; 3-isopropylmalate/(R)-2-methylmalate dehydratase small subunit: AArc1_2713.
3. 2-Methylmaleate => D-erythro-3-Methylmalate. 2-Methylmaleate + H2O <=> D-erythro-3-Methylmalate (R03898, EC 4.2.1.35). Catalysed by 3-isopropylmalate/(R)-2-methylmalate dehydratase large subunit: AArc1_2714; 3-isopropylmalate/(R)-2-methylmalate dehydratase small subunit: AArc1_2713.
4. D-erythro-3-Methylmalate => 2-Oxobutanoate. 2-Oxobutanoate + CO2 + NADH + H+ <=> D-erythro-3-Methylmalate + NAD+ (R00994, EC 1.1.1.85). Catalysed by 3-isopropylmalate dehydrogenase: AArc1_2711.

[Leucine biosynthesis, 2-oxoisovalerate => 2-oxoisocaproate (module M00432, complete in this genome)]
1. 3-Methyl-2-oxobutanoic acid + Acetyl-CoA => alpha-Isopropylmalate. alpha-Isopropylmalate + CoA <=> Acetyl-CoA + 3-Methyl-2-oxobutanoic acid + H2O (R01213, EC 2.3.3.13). Catalysed by 2-isopropylmalate synthase: AArc1_2719.
2. alpha-Isopropylmalate <=> (2R,3S)-3-Isopropylmalate. alpha-Isopropylmalate <=> 2-Isopropylmaleate + H2O (R03968, EC 4.2.1.33). Catalysed by 3-isopropylmalate/(R)-2-methylmalate dehydratase large subunit: AArc1_2714; 3-isopropylmalate/(R)-2-methylmalate dehydratase small subunit: AArc1_2713. Then: (2R,3S)-3-Isopropylmalate <=> 2-Isopropylmaleate + H2O (R04001, EC 4.2.1.33). Catalysed by 3-isopropylmalate/(R)-2-methylmalate dehydratase large subunit: AArc1_2714; 3-isopropylmalate/(R)-2-methylmalate dehydratase small subunit: AArc1_2713.
3. (2R,3S)-3-Isopropylmalate => 4-Methyl-2-oxopentanoate. (2R,3S)-3-Isopropylmalate + NAD+ <=> (2S)-2-Isopropyl-3-oxosuccinate + NADH + H+ (R04426, EC 1.1.1.85). Catalysed by 3-isopropylmalate dehydrogenase: AArc1_2711. Then: 4-Methyl-2-oxopentanoate + CO2 <=> (2S)-2-Isopropyl-3-oxosuccinate (R01652). Non-enzymatic.

[Further reactions]
* L-Threonine => 2-Oxobutanoate. L-Threonine <=> 2-Oxobutanoate + Ammonia (R00996, EC 4.3.1.19). Catalysed by threonine dehydratase: AArc1_0493, AArc1_0757.
* L-Leucine <=> 4-Methyl-2-oxopentanoate. L-Leucine + 2-Oxoglutarate <=> 4-Methyl-2-oxopentanoate + L-Glutamate (R01090, EC 2.6.1.42). Catalysed by branched-chain amino acid aminotransferase: AArc1_0810, AArc1_2795.

[Modules complete in this genome]
* Valine/isoleucine biosynthesis, pyruvate => valine / 2-oxobutanoate => isoleucine (M00019)
* Isoleucine biosynthesis, pyruvate => 2-oxobutanoate (M00535)
* Isoleucine biosynthesis, threonine => 2-oxobutanoate => isoleucine (M00570)
* Leucine biosynthesis, 2-oxoisovalerate => 2-oxoisocaproate (M00432)
